Path2Models BMID000000142435: Biosynthesis of siderophore group nonribosomal peptides
Organism: Serratia marcescens FGI94
3 reactions and 4 genes.
The model assigns no subsystems; reactions are grouped by the KEGG pathway of their KEGG reaction, so a group may be only a fragment of its pathway. Arrows are two-way because the pipeline did not curate directions.

1. chorismate hydroxymutase, EC 5.4.4.2, 5.4.99.6
   chorismate(2-) ⇌ isochorismate(2-)  (intracellular)
   Genes: D781_3077 or D781_3207

2. Isochorismate pyruvate-hydrolase, EC 3.3.2.1
   H2O + isochorismate(2-) ⇌ 2,3-dihydroxy-2,3-dihydrobenzoate + pyruvate  (intracellular)
   Genes: D781_3205

3. 2,3-dihydro-2,3-dihydroxybenzoate:NAD+ oxidoreductase, EC 1.3.1.28
   H(+) + NADH(2-) + 2,3-dihydroxybenzoate ⇌ 2,3-dihydroxy-2,3-dihydrobenzoate + NAD(+)  (intracellular)
   Genes: D781_3204